Glycine and Serine Metabolism in Homo sapiens
Subsystem of MDA_MB_231_ATCC_Zielinski_2017_core (PhysiCelldFBA/dfba_sbml_models), a genome-scale metabolic model of Homo sapiens. It holds 4 reactions and 5 genes.
The model file names no subsystems; reactions are grouped by the subsystem or pathway that their identifiers have in BiGG, VMH, KEGG or MetaCyc, so a group may be only a fragment of its pathway.

- 3-Phospho-D-glycerate + NAD+ -> 3-Phosphohydroxypyruvate + H+ + NADH in the cytosol. phosphoglycerate dehydrogenase (EC 1.1.1.95), encoded by PHGDH.
- 3-Phosphohydroxypyruvate + L-Glutamate -> 2-Oxoglutarate + H+ + O-Phospho-L-serine in the cytosol. Phosphoserine transaminase (EC 2.6.1.52), encoded by PSAT1 or PSAT1.
- H+ + H2O + O-Phospho-L-serine -> Phosphate + L-Serine in the cytosol. PSP L (EC 3.1.3.3), encoded by PSPHP1 or PSPH.
- L-Serine + 5,6,7,8-Tetrahydrofolate <-> Glycine + H2O + 5,10-Methylenetetrahydrofolate in the cytosol. glycine hydroxymethyltransferase, reversible (EC 2.1.2.1), encoded by SHMT1 or SHMT1.